Porphyrin and chlorophyll metabolism in Aminobacterium colombiense (strain DSM 12261 / ALA-1)
Subsystem of Path2Models BMID000000140727, a genome-scale metabolic model of Aminobacterium colombiense (strain DSM 12261 / ALA-1). It holds 20 reactions and 18 genes.
The model assigns no subsystems; reactions are grouped by the KEGG pathway of their KEGG reaction, so a group may be only a fragment of its pathway. Arrows are two-way because the pipeline did not curate directions.

1. Uroporphyrinogen-III carboxy-lyase, EC 4.1.1.37
   4 H(+) + uroporphyrinogen III(8-) ⇌ 4 CO(2) + coproporphyrinogen III(4-)  (intracellular)
   Genes: AMICO_RS02310 or AMICO_RS08430 or MetaCyc_GHQ0_474_MONOMER or MetaCyc_GHQ0_1712_MONOMER

2. coproporphyrinogen-III:S-adenosyl-L-methionine oxidoreductase(decarboxylating), EC 1.3.99.22
   2 CO(2) + 2 5'-deoxyadenosine + protoporphyrinogen(2-) + 2 L-methionine zwitterion ⇌ 2 S-adenosyl-L-methionine + coproporphyrinogen III(4-)  (intracellular)
   Genes: hemW or MetaCyc_GHQ0_1208_MONOMER

3. S-adenosyl-L-methionine:magnesium-protoporphyrin-IX O-methyltransferase, EC 2.1.1.11
   S-adenosyl-L-homocysteine + magnesium-protoporphyrin IX 13-monomethyl ester ⇌ S-adenosyl-L-methionine + Mg-protoporphyrin  (intracellular)

4. Magnesium-protoporphyrin IX chelatase, EC 6.6.1.1
   H2O + ATP + Mg(2+) + Protoporphyrin ⇌ 3 H(+) + ADP + phosphate + Mg-protoporphyrin  (intracellular)
   Genes: MetaCyc_GHQ0_1582_MONOMER

5. Coproporphyrinogen:oxygen oxidoreductase(decarboxylating), EC 1.3.3.3
   2 H(+) + dioxygen + coproporphyrinogen III(4-) ⇌ 2 CO(2) + 2 H2O + protoporphyrinogen(2-)  (intracellular)
   Genes: hemW

6. Uroporphyrinogen I carboxy-lyase, EC 4.1.1.37
   4 H(+) + uroporphyrinogen I ⇌ 4 CO(2) + coproporphyrinogen I  (intracellular)
   Genes: AMICO_RS02310 or AMICO_RS08430 or MetaCyc_GHQ0_474_MONOMER or MetaCyc_GHQ0_1712_MONOMER

7. protoporphyrinogen-IX:oxygen oxidoreductase, EC 1.3.3.4
   3 hydrogen peroxide + Protoporphyrin ⇌ protoporphyrinogen(2-) + 3 dioxygen  (intracellular)

8. Fe(II):oxygen oxidoreductase, EC 1.16.3.1
   4 H(+) + 4 Fe(2+) + dioxygen ⇌ 4 Fe(3+) + 2 H2O  (intracellular)
   Genes: AMICO_RS02035 or MetaCyc_GHQ0_416_MONOMER

9. magnesium-protoporphyrin-IX 13-monomethyl ester,NADPH:oxygen oxidoreductase (hydroxylating), EC 1.14.13.81
   H2O + NADP(+) + 131-hydroxy-magnesium-protoporphyrin IX 13-monomethyl ester ⇌ H(+) + dioxygen + NADPH + magnesium-protoporphyrin IX 13-monomethyl ester  (intracellular)

10. magnesium-protoporphyrin-IX 13-monomethyl ester,NADPH:oxygen oxidoreductase (hydroxylating), EC 1.14.13.81
   2 H2O + NADP(+) + 131-oxo-magnesium-protoporphyrin IX 13-monomethyl ester ⇌ H(+) + dioxygen + NADPH + 131-hydroxy-magnesium-protoporphyrin IX 13-monomethyl ester  (intracellular)

11. magnesium-protoporphyrin-IX 13-monomethyl ester,NADPH:oxygen oxidoreductase (hydroxylating), EC 1.14.13.81
   2 H2O + NADP(+) + divinyl protochlorophyllide a ⇌ H(+) + dioxygen + NADPH + 131-oxo-magnesium-protoporphyrin IX 13-monomethyl ester  (intracellular)

12. ATP:cob(I)yrinic acid-a,c-diamide Cobeta-adenosyltransferase, EC 2.5.1.17
   H(+) + ATP + Cob(I)yrinate a,c diamide ⇌ adenosylcob(III)yrinate a,c-diamide + triphosphate(4-)  (intracellular)
   Genes: AMICO_RS05345

13. ATP:cobinamide Cobeta-adenosyltransferase, EC 2.5.1.17
   H(+) + cob(I)inamide + ATP ⇌ triphosphate(4-) + adenosylcobinamide  (intracellular)
   Genes: AMICO_RS05345 or MetaCyc_GHQ0_455_MONOMER or MetaCyc_GHQ0_1090_MONOMER

14. ATP:cob(I)alamin Co-beta-adenosyltransferase, EC 2.5.1.17
   H(+) + ATP + cob(I)alamin ⇌ triphosphate(4-) + adenosylcobalamin  (intracellular)
   Genes: MetaCyc_GHQ0_455_MONOMER or MetaCyc_GHQ0_1090_MONOMER

15. chlorophyllide-a:NADP+ oxidoreductase, EC 1.3.1.33, 1.3.1.75
   H(+) + NADPH + divinyl protochlorophyllide a ⇌ NADP(+) + monovinyl protochlorophyllide a  (intracellular)

16. ATP-dependent ferredoxin:protochlorophyllide-a 7,8-oxidoreductase, EC 1.3.7.7
   reduced ferredoxin + 2 ATP + chlorophyllide a ⇌ oxidized ferredoxin + 2 ADP + 2 phosphate + monovinyl protochlorophyllide a  (intracellular)

17. Chlorophyllide-a:NADP+ 7,8-oxidoreductase, EC 1.3.1.33
   H(+) + NADPH + monovinyl protochlorophyllide a ⇌ NADP(+) + chlorophyllide a  (intracellular)

18. protoheme ferro-lyase (protoporphyrin-forming), EC 4.99.1.1
   2 H(+) + heme b ⇌ Fe(2+) + Protoporphyrin  (intracellular)

19. R05224, EC 6.3.5.9
   2 H2O + 2 ATP + 2 L-glutamine zwitterion + hydrogenobyrinate ⇌ 2 H(+) + 2 ADP + 2 L-glutamate + 2 phosphate + hydrogenobyrinate a,c-diamide  (intracellular)
   Genes: MetaCyc_GHQ0_16_MONOMER or MetaCyc_GHQ0_17_MONOMER or MetaCyc_GHQ0_1911_MONOMER

20. L-glutamate:tRNA(Glu) ligase (AMP-forming), EC 6.1.1.17, 6.1.1.24
   ATP + L-glutamate + tRNA(Glu) ⇌ diphosphate(3-) + AMP + L-glutamyl-tRNA(Glu)  (intracellular)
   Genes: gltX or gltX or MetaCyc_GHQ0_1023_MONOMER or MetaCyc_GHQ0_1313_MONOMER